One subsystem of ec042 (PaulineGHG/aucomana), a genome-scale metabolic model of an organism or community that the file does not name: 11 reactions and 10 genes.

1. BioC
   S-adenosyl-L-methionine + a malonyl-[acp] => a malonyl-[acp] methyl ester + S-adenosyl-L-homocysteine  (cytosol)
   Genes: EC042_0860

2. 3-oxo-glutaryl-[acp] methyl ester synthase
   a malonyl-[acp] methyl ester + a malonyl-[acp] + H+ => a 3-oxoglutaryl-[acp] methyl ester + CO2 + a soluble [acyl-carrier protein]  (cytosol)
   Genes: (EC042_1165) or (EC042_1161) or (EC042_2564)

3. 3-oxo-glutaryl-[acp] methyl ester reductase
   a 3-oxoglutaryl-[acp] methyl ester + NADPH + H+ => a (3R)-3-hydroxyglutaryl-[acp] methyl ester + NADP+  (cytosol)
   Genes: EC042_1163

4. RXN-11477
   a (3R)-3-hydroxyglutaryl-[acp] methyl ester => a (2E)-enoylglutaryl-[acp] methyl ester + H2O  (cytosol)
   Genes: EC042_1039

5. RXN-11478
   a (2E)-enoylglutaryl-[acp] methyl ester + NADH + H+ => NAD+ + a glutaryl-[acp] methyl ester  (cytosol)
   Genes: EC042_1414

6. RXN-11479
   a malonyl-[acp] + a glutaryl-[acp] methyl ester + H+ => a 3-oxopimeloyl-[acp] methyl ester + CO2 + a soluble [acyl-carrier protein]  (cytosol)
   Genes: (EC042_1165) or (EC042_1161) or (EC042_2564)

7. 3-oxo-pimeloyl-[acp] methyl ester reductase
   a 3-oxopimeloyl-[acp] methyl ester + NADPH + H+ => a (3R)-3-hydroxypimeloyl-[acp] methyl ester + NADP+  (cytosol)
   Genes: EC042_1163

8. RXN-11481
   a (3R)-3-hydroxypimeloyl-[acp] methyl ester => a (2E)-enoylpimeloyl-[acp] methyl ester + H2O  (cytosol)
   Genes: EC042_1039

9. RXN-11482
   a (2E)-enoylpimeloyl-[acp] methyl ester + NADH + H+ => NAD+ + a pimeloyl-[acp] methyl ester  (cytosol)
   Genes: EC042_1414

10. BioH
   a pimeloyl-[acp] methyl ester + H2O => a pimeloyl-[acp] + methanol + H+  (cytosol)
   Genes: EC042_3673

11. 8-amino-7-oxononanoate synthase
   a pimeloyl-[acp] + L-alanine + H+ => (8S)-8-amino-7-oxononanoate + CO2 + a soluble [acyl-carrier protein]  (cytosol)
   Genes: (EC042_0859) or (EC042_3268)

Genes: EC042_1165, EC042_1161, EC042_2564, EC042_0860, EC042_1163, EC042_1039, EC042_1414, EC042_3673, EC042_0859, EC042_3268

Subsystem: 8-amino-7-oxononanoate biosynthesis I